Lactobacillus sakei strain RI-499 (Tjmoutinho/Lactobacillus): Alanine, aspartate and glutamate metabolism
Organism: Latilactobacillus sakei
5 reactions and 5 genes.
The model file names no subsystems; reactions are grouped by the subsystem or pathway that their identifiers have in BiGG, VMH, KEGG or MetaCyc, so a group may be only a fragment of its pathway.

1. N-Acetyl-L-aspartate amidohydrolase (rxn00345_c), EC 3.5.1.15
   H2O + N-Acetyl-L-aspartate <=> Acetate + L-Aspartate  (cytosol)
   Genes: 1599__SBML_DOT@SBML_DOT__peg_._784

2. L-Aspartate:2-oxoglutarate aminotransferase (rxn00260_c), EC 2.6.1.1
   2-Oxoglutarate + L-Aspartate <=> L-Glutamate + Oxaloacetate  (cytosol)
   Genes: 1599__SBML_DOT@SBML_DOT__peg_._234

3. L-Glutamate:ammonia ligase (ADP-forming) (rxn00187_c), EC 6.3.1.2
   ATP + NH3 + L-Glutamate => ADP + Phosphate + L-Glutamine + H+  (cytosol)
   Genes: 1599__SBML_DOT@SBML_DOT__peg_._1186

4. Carbon-dioxide:ammonia ligase (ADP-forming,carbamate-phosphorylating) (rxn00113_c), EC 6.3.4.16, 6.3.4.16-
   H2O + 2 ATP + CO2 + NH3 <=> 2 ADP + Phosphate + 3 H+ + Carbamoylphosphate  (cytosol)
   Genes: 1599__SBML_DOT@SBML_DOT__peg_._37

5. L-Asparagine amidohydrolase (rxn00342_c), EC 3.5.1.1, 3.5.1.38
   H2O + L-Asparagine => NH3 + L-Aspartate  (cytosol)
   Genes: 1599__SBML_DOT@SBML_DOT__peg_._256

Genes: 1599__SBML_DOT@SBML_DOT__peg_._784, 1599__SBML_DOT@SBML_DOT__peg_._1186, 1599__SBML_DOT@SBML_DOT__peg_._37, 1599__SBML_DOT@SBML_DOT__peg_._234, 1599__SBML_DOT@SBML_DOT__peg_._256